One subsystem of AGORA2 Clostridium sp L2 50, a genome-scale metabolic model of Clostridium sp L2 50, version 2.01: 3 reactions and 2 genes.

1. D-Fructose 1-Phosphate D-Glyceraldehyde-3-Phosphate-Lyase, EC 4.1.2.13
   D-Fructose 1-phosphate <-> Dihydroxyacetone phosphate + D-Glyceraldehyde  (cytosol)
   Genes: 411489.7.peg.1555
   Rhea 30854; KEGG R02568; MetaNetX MNXR99460

2. Hexokinase (D-Fructose:ATP), EC 2.7.1.1, 2.7.1.4
   ATP + D-Fructose -> ADP + D-Fructose 6-phosphate + proton  (cytosol)
   KEGG R00867; MetaNetX MNXR100614

3. Alpha-galactosidase (EC 3.2.1.22)
   Water + mannotriose (beta-1,4) <-> D-Galactose + Melibiose  (cytosol)
   Genes: 411489.7.peg.64
   MetaNetX MNXR79744

Genes: 411489.7.peg.1555, 411489.7.peg.64

Subsystem: Fructose and mannose metabolism